A KEGG organism pathway
Organism: Erythrobacter sp. KY5 (Prokaryotes > Bacteria > Alphaproteobacteria > Erythrobacter)
Projected from a reference pathway through KEGG orthologs, so not all of it need apply to this organism.
Only part of this genome's gene assignments is listed here.

Reaction sequence 1
(1) Sulfate => Adenylyl sulfate. ATP + Sulfate <=> Diphosphate + Adenylyl sulfate (R00529, EC 2.7.7.4). Catalysed by bifunctional enzyme CysN/CysC: CD351_01475; sulfate adenylyltransferase subunit 2: CD351_01470.
(2) Adenylyl sulfate => 3'-Phosphoadenylyl sulfate. ATP + Adenylyl sulfate <=> ADP + 3'-Phosphoadenylyl sulfate (R00509, EC 2.7.1.25). Catalysed by bifunctional enzyme CysN/CysC: CD351_01475.
(3) 3'-Phosphoadenylyl sulfate => Sulfite. Thioredoxin + 3'-Phosphoadenylyl sulfate <=> Thioredoxin disulfide + Sulfite + Adenosine 3',5'-bisphosphate (R02021, EC 1.8.4.8). Catalysed by phosphoadenosine phosphosulfate reductase: CD351_06210.
(4) Sulfite => Hydrogen sulfide. Hydrogen sulfide + 3 NADP+ + 3 H2O <=> Sulfite + 3 NADPH + 3 H+ (R00858, EC 1.8.1.2). Catalysed by sulfite reductase (NADPH) hemoprotein beta-component: CD351_06220.

Further reactions
* Hydrogen sulfide => L-Cysteine. O-Acetyl-L-serine + Hydrogen sulfide <=> L-Cysteine + Acetate (R00897, EC 2.5.1.47). Catalysed by cysteine synthase: CD351_06065, cysK (CD351_09860).

This pathway is Sulfur cycle - Erythrobacter sp. KY5.
KEGG pathway erk01320
Class: Pathway map

Modules complete in this genome
* Cysteine biosynthesis, serine => cysteine (M00021)
